Threonine and Lysine Metabolism in an organism or community that the file does not name
Subsystem of SRR9220156.asm1 (Gibbons-Lab/2021_microbiome_course_data), a genome-scale metabolic model of an organism or community that the file does not name. It holds 18 reactions and 31 genes.
The model file names no subsystems; reactions are grouped by the subsystem or pathway that their identifiers have in BiGG, VMH, KEGG or MetaCyc, so a group may be only a fragment of its pathway.

- Aminoacetone + H+ + NADH <=> 1-Aminopropan-2-ol + NAD+ in the cytosol. Aminopropanol dehydrogenase reversible (EC 1.1.1.75, 2.3.1.37), encoded by k141_9_51. Rhea 16517, 16518; KEGG R03759; MetaNetX MNXR95894.
- L-Aspartate + ATP <=> 4-Phospho-L-aspartate + ADP in the cytosol. Aspartate kinase (EC 2.7.2.4), encoded by k141_141_8 or k141_218_1 or k141_9_44. Rhea 23776, 23777; KEGG R00480; MetaNetX MNXR96085.
- L-Aspartate 4-semialdehyde + NADP+ + Phosphate <=> 4-Phospho-L-aspartate + H+ + NADPH in the cytosol. Aspartate-semialdehyde dehydrogenase (EC 1.2.1.11), encoded by k141_110_134 or k141_211_92. Rhea 24284, 24285; KEGG R02291; MetaNetX MNXR96039.
- L-Allo-threonine + NADP+ <=> L-2-Amino-3-oxobutanoate + H+ + NADPH in the cytosol. L-allo-threonine dehydrogenase (EC 1.1.1.381), encoded by k141_255_36. Rhea 30055, 30056; KEGG R10851; MetaNetX MNXR96121.
- L-Homoserine + NADP+ <=> L-Aspartate 4-semialdehyde + H+ + NADPH in the cytosol. Homoserine dehydrogenase (NADPH) (EC 1.1.1.3), encoded by k141_141_8 or k141_9_44. Rhea 15761, 15762; KEGG R01775; MetaNetX MNXR100734.
- L-Aspartate 4-semialdehyde + Pyruvate => 2,3-Dihydrodipicolinate + 2 H2O + H+ in the cytosol. Dihydrodipicolinate synthase, encoded by k141_140_21. Rhea 14845, 14846; MetaNetX MNXR125801.
- 2,3-Dihydrodipicolinate + H+ + NADPH => NADP+ + 2,3,4,5-Tetrahydrodipicolinate in the cytosol. Dihydrodipicolinate reductase (NADPH) (EC 1.3.1.26), encoded by k141_285_80. MetaNetX MNXR134418.
- H2O + Succinyl-CoA + 2,3,4,5-Tetrahydrodipicolinate => CoA + N-Succinyl-2-L-amino-6-oxoheptanedioate in the cytosol. Tetrahydrodipicolinate succinylase (EC 2.3.1.117), encoded by k141_223_3 or k141_30_31. Rhea 17325, 17326; KEGG R04365; MetaNetX MNXR104806.
- 2-Oxoglutarate + N-Succinyl-LL-2,6-diaminoheptanedioate <=> L-Glutamate + N-Succinyl-2-L-amino-6-oxoheptanedioate in the cytosol. Succinyldiaminopimelate transaminase (EC 2.6.1.17), encoded by k141_120_28 or k141_195_27 or k141_198_4 or k141_211_22 or k141_246_53 or k141_251_5 or k141_51_2 or k141_72_56. Rhea 11960, 11961; KEGG R04475; MetaNetX MNXR104301.
- ATP + L-Homoserine => ADP + H+ + O-Phospho-L-homoserine in the cytosol. Homoserine kinase (EC 2.7.1.39), encoded by k141_141_7. Rhea 13985, 13986; KEGG R01771; MetaNetX MNXR100737.
- H2O + O-Phospho-L-homoserine => Phosphate + L-Threonine in the cytosol. Threonine synthase (EC 4.2.3.1), encoded by k141_141_6. Rhea 10840, 10841; KEGG R01466; MetaNetX MNXR104846.
- L-Threonine => Acetaldehyde + Glycine in the cytosol. Threonine aldolase (EC 4.1.2.48, 4.1.2.5), encoded by k141_206_5 or k141_286_32. Rhea 19625, 19626; KEGG R00751; MetaNetX MNXR104833.
- H2O + L-Threonine O-3-phosphate => Phosphate + L-Threonine in the periplasm. Phospho-L-threonine phosphatase (periplasmic) (EC 3.1.3), encoded by k141_224_35 or k141_68_17. Rhea 30579, 30580; MetaNetX MNXR103332.
- H2O + N-Succinyl-LL-2,6-diaminoheptanedioate => LL-2,6-Diaminoheptanedioate + Succinate in the cytosol. Succinyl-diaminopimelate desuccinylase (EC 3.5.1.18), encoded by k141_140_13. Rhea 22608, 22609; KEGG R02734; MetaNetX MNXR104300.
- LL-2,6-Diaminoheptanedioate <=> Meso-2,6-Diaminoheptanedioate in the cytosol. Diaminopimelate epimerase (EC 5.1.1.7), encoded by k141_123_43. Rhea 15393, 15394; KEGG R02735; MetaNetX MNXR97143.
- Meso-2,6-Diaminoheptanedioate + H+ => CO2 + L-Lysine in the cytosol. Diaminopimelate decarboxylase (EC 4.1.1.20), encoded by k141_283_35. Rhea 15101, 15102; KEGG R00451; MetaNetX MNXR97141.
- H+ + L-Lysine => 1,5-Diaminopentane + CO2 in the cytosol. Lysine decarboxylase (EC 4.1.1.18), encoded by k141_143_1 or k141_48_69 or k141_48_83. Rhea 22352, 22353; KEGG R00462; MetaNetX MNXR101256.
- L-Allo-threonine => Acetaldehyde + Glycine in the cytosol. L-allo-Threonine Aldolase, encoded by k141_206_5 or k141_286_32.